Pathway: Degradation of aromatic compounds - Ailuropoda melanoleuca (giant panda)
KEGG pathway aml01220
Organism: Ailuropoda melanoleuca (giant panda) (Eukaryotes > Animals > Mammals > Carnivora)
Derived from the reference map by orthology, which does not show that the pathway is active here.
Class: Pathway map

Microorganisms are known to be capable of degrading diverse chemical substances including man-made chemicals in the environment that are mostly aromatic compounds. This diagram illustrates combination patterns of reaction modules for biodegradation of aromatic compounds, consisting of three main types of ring dihydroxylation modules, followed by meta- or ortho-cleavage modules, together with an optional preprocessing module for converting methyl group to carboxyl group on the aromatic ring.

## Reactions
epsilon-Caprolactone => 6-Hydroxyhexanoic acid. epsilon-Caprolactone + H2O <=> 6-Hydroxyhexanoic acid (R03751, EC 3.1.1.17). Catalysed by gluconolactonase: RGN (100467773).
6-Hydroxyhexanoic acid => Adipate semialdehyde. 6-Hydroxyhexanoic acid + NADP+ <=> Adipate semialdehyde + NADPH + H+ (R05231, EC 1.1.1.2). Catalysed by alcohol dehydrogenase (NADP+): AKR1A1 (100466911).
1-Hydroxymethylnaphthalene => 1-Naphthaldehyde. 1-Hydroxymethylnaphthalene + NAD+ <=> 1-Naphthaldehyde + NADH + H+ (R06917, EC 1.1.1.1). Catalysed by S-(hydroxymethyl)glutathione dehydrogenase / alcohol dehydrogenase: ADH5 (100466093).
(2-Naphthyl)methanol => 2-Naphthaldehyde. (2-Naphthyl)methanol + NAD+ <=> 2-Naphthaldehyde + NADH + H+ (R06927, EC 1.1.1.1). Catalysed by S-(hydroxymethyl)glutathione dehydrogenase / alcohol dehydrogenase: ADH5.
